P1_D1 (Mvgnu/glyclact): Fatty Acid Metabolism
Organism: an organism or community that the file does not name
6 reactions and 1 gene.
The model file names no subsystems; reactions are grouped by the subsystem or pathway that their identifiers have in BiGG, VMH, KEGG or MetaCyc, so a group may be only a fragment of its pathway.

reaction | equation | compartment | EC | gene rule | PMID
24DECOAR: 2 4 dienoyl CoA reductase | 2 trans 4 cis decadienoyl CoA + H+ + Nicotinamide adenine dinucleotide phosphate - reduced -> Trans-Dec-2-enoyl-CoA + Nicotinamide adenine dinucleotide phosphate | cytosol | - | LEKOLBFH_03889 | -
3HPTNCOAR: 3R 3 Hydroxypentanoyl CoA reductase | 3-Hydroxypentoyl-CoA + Nicotinamide adenine dinucleotide phosphate -> 3 Oxopentanoyl CoA + H+ + Nicotinamide adenine dinucleotide phosphate - reduced | cytosol | - | - | -
KAT33: 3 Oxopentanoyl CoA thiolase | 3 Oxopentanoyl CoA + Coenzyme A -> Acetyl-CoA + Propanoyl-CoA | cytosol | - | - | -
FAO10 | ATP + 9 Coenzyme A + 7 Flavin adenine dinucleotide oxidized + 8 H2O + 8 Nicotinamide adenine dinucleotide + Octadecenoate (n-C18:1) -> 9 Acetyl-CoA + AMP + 7 Flavin adenine dinucleotide reduced + 8 H+ + 8 Nicotinamide adenine dinucleotide - reduced + Diphosphate | cytosol | - | - | -
FAO11 | ATP + 8 Coenzyme A + 6 Flavin adenine dinucleotide oxidized + 7 H2O + Hexadecenoate (n-C16:1) + 7 Nicotinamide adenine dinucleotide -> 8 Acetyl-CoA + AMP + 6 Flavin adenine dinucleotide reduced + 7 H+ + 7 Nicotinamide adenine dinucleotide - reduced + Diphosphate | cytosol | - | - | -
FAS120: Fatty acid synthase  n C120 | Decanoate (n-C10:0) + 3 H+ + Malonyl CoA + 2 Nicotinamide adenine dinucleotide phosphate - reduced -> CO2 + Coenzyme A + Dodecanoate (n-C12:0) + H2O + 2 Nicotinamide adenine dinucleotide phosphate | cytosol | 2.3.1.85 | - | -